One subsystem of 940296.3 (emmamglass/PATHGENN), a genome-scale metabolic model of Neisseria gonorrhoeae TCDC-NG08107: 43 reactions and 38 genes.
The model file names no subsystems; reactions are grouped by the subsystem or pathway that their identifiers have in BiGG, VMH, KEGG or MetaCyc, so a group may be only a fragment of its pathway.
The model names genes by KEGG entries, such as vpn:A21D_00711. These are probably homologs, not this organism's own genes.

1. 5'-Nucleotidase (Dcmp), EC 3.1.3.-, 3.1.3.5
   dCMP + H2O => Deoxycytidine + Phosphate  (cytosol)
   Genes: vpn:A21D_00711 or hip:CGSHiEE_04680 or pib:BBD41_29180 or ngk:NGK_0724 or bana:BARAN1_0251

2. 2',3'-Cyclic UMP 3'-nucleotidohydrolase, EC 3.1.4.16
   2',3'-Cyclic UMP + H2O <=> 3'-UMP + H+  (cytosol)
   Genes: vpn:A21D_00711

3. 3'-nucleotidase (3'-UMP), EC 3.1.3.6
   H2O + 3'-UMP => Phosphate + Uridine  (cytosol)
   Genes: vpn:A21D_00711

4. Cytidine-5'-Monophosphate Phosphohydrolase, EC 3.1.3.5, 3.1.3.91
   CMP + H2O => Cytidine + Phosphate  (cytosol)
   Genes: vpn:A21D_00711 or hip:CGSHiEE_04680 or pib:BBD41_29180 or ngk:NGK_0724 or bana:BARAN1_0251

5. 2',3'-Cyclic CMP 3'-nucleotidohydrolase, EC 3.1.4.16
   2',3'-Cyclic CMP + H2O <=> 3'-CMP + H+  (cytosol)
   Genes: vpn:A21D_00711

6. 3'-nucleotidase (3'-cMP), EC 3.1.3.6
   H2O + 3'-CMP => Phosphate + Cytidine  (cytosol)
   Genes: vpn:A21D_00711

7. 3-Hydroxypropionate:Nadp+ Oxidoreductase, EC 1.1.1.-, 1.1.1.298
   Hydracrylic acid + NADP <=> 3-Oxopropanoate + NADPH + H+  (cytosol)
   Genes: ngo:NGO1079

8. 5,6-Dihydrouracil:NAD+ oxidoreductase, EC 1.3.1.1
   Hydrouracil + NAD <=> Uracil + NADH + H+  (cytosol)
   Genes: cpor:BED41_04860

9. UMP diphosphorylase, EC 2.4.2.9
   Uracil + PRPP => PPi + H+ + UMP  (cytosol)
   Genes: ngo:NGO0353

10. Rxnqt-4150, EC 3.1.3.5
   H2O + UMP => Uridine + Phosphate  (cytosol)
   Genes: vpn:A21D_00711 or hip:CGSHiEE_04680 or pib:BBD41_29180 or ngk:NGK_0724 or bana:BARAN1_0251

11. Ump Kinase, EC 2.7.4.14, 2.7.4.22, 2.7.4.4
   ATP + H+ + UMP <=> ADP + UDP  (cytosol)
   Genes: nmm:NMBM01240149_2006 or ngk:NGK_1311

12. 5,6-Dihydrothymine:NAD+ oxidoreductase, EC 1.3.1.1
   Dihydrothymine + NAD <=> Thymine + NADH + H+  (cytosol)
   Genes: cpor:BED41_04860

13. 5-Methylcytosine aminohydrolase, EC 3.5.4.1
   5-Methylcytosine + H2O + H+ <=> Thymine + NH3  (cytosol)
   Genes: nma:NMA1129

14. OPRT, EC 2.4.2.10
   Orotidylic acid + PPi + H+ <=> PRPP + Orotate  (cytosol)
   Genes: ngo:NGO0029

15. (S)-Dihydroorotate:Nad+ Oxidoreductase, EC 1.3.1.14, 1.3.3.2
   S-Dihydroorotate + NAD <=> Orotate + NADH + H+  (cytosol)
   Genes: barb:AOA66_1659

16. (S)-dihydroorotate:quinone oxidoreductase, EC 1.3.5.2
   Chinone + S-Dihydroorotate <=> Quinol + Orotate  (cytosol)
   Genes: ngk:NGK_2521

17. CARBPSYN-RXN, EC 6.3.5.5
   H2O + 2 ATP + L-Glutamine + H2CO3 => 2 ADP + Phosphate + L-Glutamate + 2 H+ + Carbamoylphosphate  (cytosol)
   Genes: ngo:NGO0053 or ngo:NGO0048 or haxi:HAALTHF_04080n

18. ASPCARBTRANS-RXN, EC 2.1.3.2
   Carbamoylphosphate + L-Aspartate => N-Carbamoyl-L-aspartate + Phosphate + H+  (cytosol)
   Genes: ngk:NGK_2390 or ngo:NGO1876 or smag:AN936_04810

19. Dihydroorotase, EC 3.5.2.3
   H+ + N-Carbamoyl-L-aspartate <=> H2O + S-Dihydroorotate  (cytosol)
   Genes: ngk:NGK_0392

20. ATP:UDP phosphotransferase, EC 2.7.4.6
   ATP + UDP <=> ADP + UTP  (cytosol)
   Genes: ngo:NGO0597

21. CTP synthase, EC 6.3.4.2
   H2O + ATP + L-Glutamine + UTP => ADP + Phosphate + L-Glutamate + CTP + 2 H+  (cytosol)
   Genes: ngo:NGO1212

22. ATP:CDP phosphotransferase, EC 2.7.4.6
   ATP + CDP <=> ADP + CTP  (cytosol)
   Genes: ngo:NGO0597

23. CTP aminohydrolase, EC 3.5.4.13
   H2O + CTP + H+ <=> NH3 + UTP  (cytosol)
   Genes: ngo:NGO0421

24. Utp:Ammonia Ligase (Adp-Forming), EC 6.3.4.2
   ATP + NH3 + UTP => ADP + Phosphate + CTP + 2 H+  (cytosol)
   Genes: ngo:NGO1212

25. Atp:2'-Deoxy-5-Hydroxymethylcytidine-5'-Diphosphate Phosphotransferase, EC 2.7.4.6
   2'-Deoxy-5-hydroxymethylcytidine-5'-diphosphate + ATP <=> 2'-Deoxy-5-hydroxymethylcytidine-5'-triphosphate + ADP  (cytosol)
   Genes: ngo:NGO0597

26. Cytidylate Kinase, EC 2.7.4.14, 2.7.4.25
   ATP + CMP + H+ <=> ADP + CDP  (cytosol)
   Genes: ngk:NGK_1311

27. 2'-Deoxycytidine diphosphate:oxidized-thioredoxin 2'-oxidoreductase, EC 1.17.4.1
   CDP + trdrd <=> dCDP + H2O + trdox  (cytosol)
   Genes: ngk:NGK_1302 or ngo:NGO0615

28. Dcdp Phosphotransferase, EC 2.7.4.6
   ATP + dCDP <=> dCTP + ADP  (cytosol)
   Genes: ngo:NGO0597

29. Dctp Deaminase, EC 3.5.4.13
   H2O + H+ + dCTP <=> NH3 + dUTP  (cytosol)
   Genes: ngo:NGO0421

30. Dudp Phosphotransferase, EC 2.7.4.6
   ATP + dUDP <=> dUTP + ADP  (cytosol)
   Genes: ngo:NGO0597

31. Dutp Pyrophosphatase, EC 3.6.1.19, 3.6.1.23
   H2O + dUTP => PPi + 2 H+ + dUMP  (cytosol)
   Genes: ngk:NGK_0356 or ngk:NGK_0631 or gct:GC56T3_0826

32. 5'-Nucleotidase (Dump), EC 3.1.3.5
   dUMP + H2O => Deoxyuridine + Phosphate  (cytosol)
   Genes: vpn:A21D_00711 or hip:CGSHiEE_04680 or pib:BBD41_29180 or ngk:NGK_0724 or bana:BARAN1_0251

33. ATP:dUMP phosphotransferase, EC 2.7.4.4, 2.7.4.9
   ATP + H+ + dUMP <=> dUDP + ADP  (cytosol)
   Genes: ngo:NGO0239

34. 2'-Deoxyuridine 5'-diphosphate:oxidized-thioredoxin, EC 1.17.4.1
   UDP + trdrd <=> H2O + dUDP + trdox  (cytosol)
   Genes: ngk:NGK_1302 or ngo:NGO0615

35. Thioredoxin Reductase (Nadph), EC 1.6.4.5, 1.8.1.9
   NADPH + H+ + trdox <=> NADP + trdrd  (cytosol)
   Genes: ngo:NGO0580 or sali:L593_11230 or git:C6V83_10585 or myv:G155_13275 or ipo:Ilyop_2474

36. 5,10-Methylenetetrahydrofolate:dUMP C-methyltransferase, EC 2.1.1.45
   5-10-Methylenetetrahydrofolate + dUMP => dTMP + Dihydrofolate  (cytosol)
   Genes: ngk:NGK_1590

37. 5'-nucleotidase (dTMP), EC 3.1.3.35, 3.1.3.5
   dTMP + H2O => Thymidine + Phosphate  (cytosol)
   Genes: vpn:A21D_00711 or hip:CGSHiEE_04680 or pib:BBD41_29180 or ngk:NGK_0724 or bana:BARAN1_0251

38. Thymidylate Kinase, EC 2.7.4.12, 2.7.4.13, 2.7.4.9
   ATP + H+ + dTMP <=> dTDP + ADP  (cytosol)
   Genes: ngo:NGO0239

39. Dtdp Phosphotransferase, EC 2.7.4.6
   ATP + dTDP <=> TTP + ADP  (cytosol)
   Genes: ngo:NGO0597

40. Cytidylate Kinase, EC 2.7.4.14, 2.7.4.25
   ATP + H+ + dCMP <=> ADP + dCDP  (cytosol)
   Genes: ngk:NGK_1311

41. Cytidine-5'-Monophosphate Phosphoribohydrolase, EC 3.2.2.10
   H2O + CMP <=> Cytosine + alpha-D-Ribose 5-phosphate  (cytosol)
   Genes: vsa:VSAL_I0695

42. Cytosine aminohydrolase, EC 3.5.4.1
   H2O + H+ + Cytosine => NH3 + Uracil  (cytosol)
   Genes: nma:NMA1129

43. ODCase, EC 4.1.1.23
   H+ + Orotidylic acid => CO2 + UMP  (cytosol)
   Genes: ngo:NGO0401

Subsystem: Pyrimidine metabolism